One subsystem of 28135.5 (emmamglass/PATHGENN), a genome-scale metabolic model of Segatella oris: 3 reactions and 2 genes.
The model file names no subsystems; reactions are grouped by the subsystem or pathway that their identifiers have in BiGG, VMH, KEGG or MetaCyc, so a group may be only a fragment of its pathway.
Gene identifiers with a prefix, such as tpi:TREPR_3204, appear to be sequence matches in KEGG and can belong to other species.

1. Histidinol dehydrogenase, EC 1.1.1.23
   L-Histidinol + NAD <=> NADH + H+ + L-Histidinal  (cytosol)
   Genes: tpi:TREPR_3204

2. Histidinal dehydrogenase, EC 1.1.1.23
   L-Histidinal + H2O + NAD <=> L-Histidine + NADH + 2 H+  (cytosol)
   Genes: tpi:TREPR_3204

3. 5-Amino-2-oxopentanoate:2-oxoglutarate aminotransferase, EC 2.6.1.9
   imidazole acetol-phosphate + L-Glutamate <=> L-histidinol-phosphate + 2-Oxoglutarate  (cytosol)
   Genes: poc:NCTC13071_01592

Genes: tpi:TREPR_3204, poc:NCTC13071_01592

Subsystem: Histidine metabolism